EMBL GEMs Hungatella hathewayi DSM 13479, a genome-scale metabolic model of Hungatella hathewayi DSM 13479: subsystems with one or two reactions
The model file names no subsystems; reactions are grouped by the subsystem or pathway that their identifiers have in BiGG, VMH, KEGG or MetaCyc, so a group may be only a fragment of its pathway.

1. R Propane 1 2 diol dehydratase
   (R)-Propane-1,2-diol → H2O + Propanal  (cytosol)
2. Alcohol dehydrogenase Propanal, EC 1.1.1.202
   H+ + Nicotinamide adenine dinucleotide - reduced + Propanal ⇌ Nicotinamide adenine dinucleotide + 1-Propanol  (cytosol)
   Genes: WP_006773236.1
Subsystem: 1 2 Propanediol Catabolism

1. 3-oxoadipyl-CoA thiolase, EC 2.3.1.174
   Coenzyme A + 3-Oxoadipyl-CoA → Acetyl-CoA + Succinyl-CoA  (cytosol)
   Genes: NQ487_RS27470
Subsystem: Benzoate degradation

1. 4-Aminobutyraldehyde:NAD+ oxidoreductase, EC 1.2.1.3
   4-Aminobutanal + H2O + Nicotinamide adenine dinucleotide phosphate → 4-Aminobutanoate + 2 H+ + Nicotinamide adenine dinucleotide phosphate - reduced  (cytosol)
   Genes: NQ487_RS30110
Subsystem: Urea cycle and metabolism of amino groups

1. Acetyl CoA C acyltransferase  dodecanoyl CoA
   Acetyl-CoA + Dodecanoyl CoA n C120CoA ⇌ 3-Oxotetradecanoyl-CoA + Coenzyme A  (cytosol)
2. Acyl CoA dehydrogenase  dodecanoyl CoA
   Nicotinamide adenine dinucleotide + Dodecanoyl CoA n C120CoA ⇌ H+ + Nicotinamide adenine dinucleotide - reduced + Trans Dodec 2 enoyl CoA  (cytosol)
Subsystem: Lipids

1. Adenylate kinase (d form)
   DAMP + DATP ⇌ 2 DADP  (cytosol)
   Genes: NQ487_RS26825
Subsystem: Nucleotides

1. Alcohol dehydrogenase  glycerol  NADP, EC 1.1.1.72
   D-Glyceraldehyde + H+ + Nicotinamide adenine dinucleotide phosphate - reduced → Glycerol + Nicotinamide adenine dinucleotide phosphate  (cytosol)
   Genes: NQ487_RS27955 or NQ487_RS28485
2. D-Glyceraldehyde dehydrogenase, EC 1.2.1.3
   D-Glyceraldehyde + H2O + Nicotinamide adenine dinucleotide → (R)-Glycerate + 2 H+ + Nicotinamide adenine dinucleotide - reduced  (cytosol)
   Genes: NQ487_RS30110
Subsystem: Glycerolipid metabolism

1. B alanine pyruvate aminotransferase, EC 2.6.1.18
   Beta-Alanine + Pyruvate ⇌ L-Alanine + Malonate semialdehyde  (cytosol)
Subsystem: beta-Alanine metabolism

1. Betaine-aldehyde dehydrogenase, EC 1.2.1.8
   Betaine aldehyde + H2O + Nicotinamide adenine dinucleotide phosphate → Glycine betaine + 2 H+ + Nicotinamide adenine dinucleotide phosphate - reduced  (cytosol)
2. CHOLINE-SULFATASE-RXN, EC 3.1.6.6
   H2O + Choline sulfate → Choline + H+ + Sulfate  (cytosol)
   Genes: WP_006771288.1
Subsystem: Alternate Carbon and Nitrogen source, Amines and Polyamines Metabolism

1. Choline dehydrogenase, EC 1.1.1.1
   Choline + Nicotinamide adenine dinucleotide → Betaine aldehyde + H+ + Nicotinamide adenine dinucleotide - reduced  (cytosol)
   Genes: NQ487_RS01310
Subsystem: Other Amino Acid Metabolism

1. L-cysteine, EC 4.2.1.22
   Hydrogen sulfide + L-Serine → L-Cysteine + H2O  (cytosol)
   Genes: NQ487_RS26460
Subsystem: Glycine, serine and threonine metabolism

1. 2-dehydro-3-deoxy-D-gluconate transport via proton symport, reversible
   2-Dehydro-3-deoxy-D-gluconate [extracellular space] + H+ [extracellular space] ⇌ 2-Dehydro-3-deoxy-D-gluconate [cytosol] + H+ [cytosol]
2. D sorbitol transport in via proton symport
   H+ [extracellular space] + D-Sorbitol [extracellular space] → H+ [cytosol] + D-Sorbitol [cytosol]
   Genes: NQ487_RS13100
Subsystem: Secondary transporters

1. Dihydroneopterin aldolase
   Dihydroneopterin → Glycolaldehyde + 2 Amino 4 hydroxy 6 hydroxymethyl 7 8 dihydropteridine  (cytosol)
2. Dihydropteroate synthase
   4-Aminobenzoate + 2 Amino 4 hydroxy 6 hydroxymethyl 7 8 dihydropteridine → Dihydropteroate + H2O  (cytosol)
Subsystem: Folate biosynthesis

1. Fatty acid  CoA ligase  tetradecanoate
   ATP + Coenzyme A + Tetradecanoate (n-C14:0) → AMP + Diphosphate + Tetradecanoyl-CoA (n-C14:0CoA)  (cytosol)
   Genes: WP_006770736.1
Subsystem: Fatty Acid Degradation

1. Fatty acid  CoA ligase  hexadecanoate, EC 6.2.1.3
   ATP + Coenzyme A + Hexadecanoate (n-C16:0) → AMP + Palmitoyl-CoA (n-C16:0CoA) + Diphosphate  (cytosol)
   Genes: WP_006770736.1
2. Fatty acid  CoA ligase  octadecanoate, EC 6.2.1.3
   ATP + Coenzyme A + Octadecanoate (n-C18:0) → AMP + Diphosphate + Stearoyl-CoA (n-C18:0CoA)  (cytosol)
   Genes: WP_006770736.1
Subsystem: Fatty acid activation

1. Fatty acid biosynthesis (n-C20:0)
   3 H+ + Malonyl-[acyl-carrier protein] + 2 Nicotinamide adenine dinucleotide phosphate - reduced + Octadecanoyl-ACP (n-C18:0ACP) → Acyl carrier protein + CO2 + H2O + 2 Nicotinamide adenine dinucleotide phosphate + Eicosanoyl-ACP (n-C20:0)  (cytosol)
Subsystem: Fatty acid synthesis

1. FMN dependent monooxygenase  sulfoacetate
   O2 + Flavin mononucleotide reduced + Sulfoacetate → FMN + Glyoxylate + H+ + H2O + Sulfite  (cytosol)
Subsystem: Phosphate and sulfur

1. FMN reductase  NADPH dependent
   FMN + H+ + Nicotinamide adenine dinucleotide phosphate - reduced → Nicotinamide adenine dinucleotide phosphate + Flavin mononucleotide reduced  (cytosol)
   Genes: NQ487_RS02995
Subsystem: Membrane bioenergetics

1. Glucan hydrolysis by beta-1,4- and beta-1,3 glucosidase
   3 H2O + Beta-1,3/1,4-glucan (Barley, n=4, Glc beta1->3,4 Glc) → 4 D-Glucose  (cytosol)
   Genes: NQ487_RS30155 or NQ487_RS23215
2. Glucan hydrolysis by beta-1,4- and beta-1,3 glucosidase
   5 H2O + Beta-1,3/1,4-glucan (Barley, n=6, Glc beta1->3,4 Glc) → 6 D-Glucose  (cytosol)
   Genes: NQ487_RS30155 or NQ487_RS23215
Subsystem: Glucan Metabolism

1. 4-aminobutyrate/glutamate antiport
   4-Aminobutanoate [cytosol] + L-Glutamate [extracellular space] ⇌ L-Glutamate [cytosol] + 4-Aminobutanoate [extracellular space]
Subsystem: Putative Transporters

1. Glyoxylate oxidase
   Glyoxylate + H2O + Nicotinamide adenine dinucleotide → 2 H+ + Nicotinamide adenine dinucleotide - reduced + Oxalate  (cytosol)
   Genes: NQ487_RS30110
Subsystem: Glyoxylate and dicarboxylate metabolism

1. Glycogen hydrolysis by samylases
   1124 H2O + Glycogen (n=1500 repeat units) (glc alpha 1,4/6 glc) → 750 D-Glucose + 375 Maltose  (extracellular space)
   Genes: NQ487_RS01530
Subsystem: Glycogen Metabolism

1. Hydroxylamine reductase, EC 1.7.99.1
   2 H+ + Nicotinamide adenine dinucleotide - reduced + Hydroxylamine → H2O + Nicotinamide adenine dinucleotide + Ammonium  (cytosol)
   Genes: WP_006774815.1
2. NTRARz
   Nitrate + Reduced thioredoxin → H2O + Nitrite + Oxidized thioredoxin  (cytosol)
   Genes: WP_006774054.1
Subsystem: Nitrite metabolism

1. Potassium transport out via proton antiport
   Potassium [cytosol] + H+ [extracellular space] → H+ [cytosol] + Potassium [extracellular space]
   Genes: NQ487_RS13685
Subsystem: Channel-type facilitator

1. Laminaribiase
   H2O + Laminaribiose → 2 D-Glucose  (cytosol)
   Genes: NQ487_RS30155 or NQ487_RS23215
Subsystem: Laminarine Metabolism

1. Myo Inositol 1 phosphate synthase, EC 5.5.1.4
   D-Glucose 6-phosphate → 1D-myo-Inositol 1-phosphate  (cytosol)
Subsystem: Inositol phosphate metabolism

1. NAPRTase, EC 2.4.2.11
   H+ + Nicotinate + 5-Phospho-alpha-D-ribose 1-diphosphate → Nicotinate D-ribonucleotide + Diphosphate  (cytosol)
   Genes: NQ487_RS09110
Subsystem: Nicotinate and nicotinamide metabolism

1. Nucleoside-triphosphatase (ATP), EC 3.6.4.9
   ATP + H2O → ADP + H+ + Phosphate  (cytosol)
   Genes: NQ487_RS26335 or dnaK or ftsH or rsgA
2. ATP maintenance requirement, EC 3.6.1.15, 3.6.1.3, 3.6.1.5
   ATP + H2O → ADP + H+ + Phosphate  (cytosol)
   Genes: none (spontaneous)
Subsystem: Biomass and maintenance functions

1. Nitrite Reductase (hydroxylamine forming)
   5 H+ + Nitrite + 2 Ferredoxin (reduced form 4:2) → H2O + 2 Ferredoxin (oxidized form 4:2) + Hydroxylamine  (cytosol)
Subsystem: Nitrate Reduction Pathway

1. Ornithine transacetylase, EC 2.3.1.35
   N2-Acetyl-L-ornithine + L-Glutamate ⇌ N-Acetyl-L-glutamate + Ornithine  (cytosol)
   Genes: NQ487_RS05170 or argJ
Subsystem: Amino Acid Metabolism

1. Oxalate decarboxylase, EC 4.1.1.2
   H+ + Oxalate → CO2 + Formate  (cytosol)
   Genes: NQ487_RS23700
Subsystem: Photorespiration/Glyoxylate Degredation

1. Pyruvate dehydrogenase (lipoamide), EC 1.2.4.1
   H+ + Pyruvate + Lipoamide → CO2 + S-Acetyldihydrolipoamide  (cytosol)
   Genes: NQ487_RS09120
2. Pyruvate dehydrogenase (dihydrolipoamide) reversible, EC 2.3.1.12
   Coenzyme A + S-Acetyldihydrolipoamide ⇌ Acetyl-CoA + Dihydrolipoamide  (cytosol)
Subsystem: Gluconeogenesis

1. Pyruvate dehydrogenase (dihydrolipoamide dehydrogenase) reversible, EC 1.8.1.4
   Nicotinamide adenine dinucleotide + Dihydrolipoamide → H+ + Nicotinamide adenine dinucleotide - reduced + Lipoamide  (cytosol)
   Genes: lpdA or NQ487_RS09120
Subsystem: TCA cycle

1. Propionyl-CoA carboxylase, EC 6.4.1.3
   ATP + Bicarbonate + Propanoyl-CoA → ADP + H+ + (S)-Methylmalonyl-CoA + Phosphate  (cytosol)
   Genes: NQ487_RS28655
Subsystem: Propanoate metabolism

1. Polyphosphate kinase
   ATP + Diphosphate → ADP + Inorganic triphosphate  (cytosol)
   Genes: WP_006770949.1 or pap
2. Polyphosphate kinase
   ATP + Phosphate → ADP + Diphosphate  (cytosol)
   Genes: pap
Subsystem: Respiration

1. Phosphoribosylaminoimidazole synthetase, EC 6.3.3.1
   ATP + 2-(Formamido)-N1-(5-phospho-D-ribosyl)acetamidine → ADP + 5-amino-1-(5-phospho-D-ribosyl)imidazole + H+ + Phosphate  (cytosol)
   Genes: WP_006777535.1
Subsystem: Nucleotides and nucleic acids

1. Pyridoxine oxidase, EC 1.4.3.5
   O2 + Pyridoxine → Hydrogen peroxide + Pyridoxal  (cytosol)
   Genes: WP_039890998.1
Subsystem: Vitamin B6 metabolism

1. Raffinose hydrolyzing enzyme, EC 3.2.1.26
   H2O + Raffinose → D-Fructose + Melibiose  (cytosol)
   Genes: WP_006777090.1 or WP_006777577.1
Subsystem: Raffinose Metabolism

1. Raffinose hydrolase, EC 3.2.1.26
   H2O + Raffinose → D-Fructose + Melibiose  (periplasm)
   Genes: WP_006777090.1 or WP_006777577.1
Subsystem: Alternate Carbon source

1. Sucrose phosphate synthase, EC 2.4.1.14
   D-Fructose 6-phosphate + UDPglucose → H+ + Sucrose 6-phosphate + UDP  (cytosol)
Subsystem: Glycogen and sucrose metabolism

1. Succinyl-coA reductase (NADPH), EC 1.2.1.76
   H+ + Nicotinamide adenine dinucleotide phosphate - reduced + Succinyl-CoA ⇌ Coenzyme A + Nicotinamide adenine dinucleotide phosphate + Succinic semialdehyde  (cytosol)
Subsystem: Oxidoreduction of electron transfer metabolites

1. Succinate transport via ABC system
   ATP [cytosol] + H2O [cytosol] + Succinate [extracellular space] → ADP [cytosol] + H+ [cytosol] + Phosphate [cytosol] + Succinate [cytosol]
   Genes: NQ487_RS28690
Subsystem: SUCC transport

1. DTDP-4-dehydrorhamnose reductase, EC 1.1.1.133
   DTDP-L-rhamnose + Nicotinamide adenine dinucleotide phosphate ⇌ DTDP-4-dehydro-6-deoxy-L-mannose + H+ + Nicotinamide adenine dinucleotide phosphate - reduced  (cytosol)
   Genes: rfbD
Subsystem: Lipopolysaccharide biosynthesis

1. Hydrogen peroxide reductase (thioredoxin), EC 1.11.1.16
   Hydrogen peroxide + Reduced thioredoxin → 2 H2O + Oxidized thioredoxin  (cytosol)
   Genes: NQ487_RS22960 and bcp
Subsystem: Cofactor and Prosthetic Group Metabolism

1. Thiaminase, EC 3.5.99.2
   H2O + Thiamin → 4-Amino-5-hydroxymethyl-2-methylpyrimidine + 4-Methyl-5-(2-hydroxyethyl)-thiazole + H+  (cytosol)
Subsystem: Thiamine metabolism

1. Tryptophan transaminase, EC 2.6.1.27
   2-Oxoglutarate + L-Tryptophan ⇌ L-Glutamate + Indolepyruvate  (cytosol)
   Genes: NQ487_RS22570 or NQ487_RS02515
Subsystem: Tryptophan metabolism

1. UDP-N-acetyl-D-glucosamine 2-epimerase (Hydrolysis), EC 5.1.3.7
   H2O + UDP-N-acetyl-D-glucosamine → N-Acetyl-D-mannosamine + H+ + UDP  (cytosol)
   Genes: wecB or wecB
Subsystem: Aminosugar metabolism

1. Urease, EC 3.5.1.5
   2 H+ + H2O + Urea → CO2 + 2 Ammonium  (cytosol)
   Genes: WP_006775450.1 and ureB and NQ487_RS17385 and WP_006775453.1 and ureG and WP_080552305.1
Subsystem: UREA CYCLE